gapfilled_cpd00050_c0 (C-CoMP-STC/GEM-mit1002): Inositol phosphate metabolism
Organism: an organism or community that the file does not name
3 reactions and 1 gene.
The model file names no subsystems; reactions are grouped by the subsystem or pathway that their identifiers have in BiGG, VMH, KEGG or MetaCyc, so a group may be only a fragment of its pathway.

1. 1D-myo-Inositol 1-phosphate phosphohydrolase (rxn00881_c0), EC 3.1.3.25
   H2O + Inositol 1-phosphate -> Phosphate + L-Inositol  (cytosol)
   Genes: 2709

2. 1D-myo-Inositol 4-phosphate phosphohydrolase (rxn00882_c0), EC 3.1.3.25
   H2O + Inositol 4-phosphate -> Phosphate + L-Inositol  (cytosol)
   Genes: 2709

3. 3D-(3,5/4)-Trihydroxycyclohexane-1,2-dione acylhydrolase (decyclizing) (rxn12147_c0), EC 3.7.1.-, 3.7.1.22
   H+ + 5-Deoxy glucuronic acid -> H2O + DKDI  (cytosol)